Path2Models BMID000000141552: Tryptophan metabolism
Organism: Porphyromonas gingivalis (strain ATCC BAA-308 / W83)
4 reactions and 4 genes.
The model assigns no subsystems; reactions are grouped by the KEGG pathway of their KEGG reaction, so a group may be only a fragment of its pathway. Arrows are two-way because the pipeline did not curate directions.

- H(+) + NADH(2-) + acetoacetyl-CoA(4-) <-> (S)-3-hydroxybutanoyl-CoA(4-) + NAD(+) in the intracellular. (S)-3-Hydroxybutanoyl-CoA:NAD+ oxidoreductase (EC 1.1.1.157, 1.1.1.211, 1.1.1.35), encoded by PG1080. KEGG R01975.
- H2O + crotonoyl-CoA(4-) <-> (S)-3-hydroxybutanoyl-CoA(4-) in the intracellular. (S)-3-Hydroxybutanoyl-CoA hydro-lyase (EC 4.2.1.-, 4.2.1.116, 4.2.1.17, 4.2.1.55), encoded by PG1079 or MetaCyc_GHX8_979_MONOMER. KEGG R03026.
- H2O + quinolinate(2-) <-> cis,cis-2-amino-3-(3-oxoprop-1-enyl)but-2-enedioate in the intracellular. R04293, no gene assigned. KEGG R04293.
- H2O + L-tryptophan zwitterion <-> NH4(+) + pyruvate + indole in the intracellular. L-tryptophan indole-lyase (deaminating; pyruvate-forming) (EC 4.1.99.1), encoded by MetaCyc_GHX8_1264_MONOMER. KEGG R00673.